One subsystem of blankName (saracardoso/Metabolic_Models), a genome-scale metabolic model of Homo sapiens: 4034 reactions and 586 genes (part 1 of 21).

- glucosyl-(alpha-D-mannosyl)6-beta-D-mannosyl-diacetylchitobiosyl-L-asparagine (protein) [endoplasmic reticulum] → glucosyl-(alpha-D-mannosyl)6-beta-D-mannosyl-diacetylchitobiosyl-L-asparagine (protein) [Golgi apparatus]. MAR07294, no gene assigned.
- (alpha-D-Glucosyl)3-(alpha-D-mannosyl)8-beta-D-mannosyl-diacetylchitobiosyl-L-asparagine (protein) [endoplasmic reticulum] → (alpha-D-Glucosyl)3-(alpha-D-mannosyl)8-beta-D-mannosyl-diacetylchitobiosyl-L-asparagine (protein) [Golgi apparatus]. MAR07295, no gene assigned. Closed in the default model.
- (alpha-D-Glucosyl)2-(alpha-D-mannosyl)8-beta-D-mannosyl-diacetylchitobiosyl-L-asparagine (protein) [endoplasmic reticulum] → (alpha-D-Glucosyl)2-(alpha-D-mannosyl)8-beta-D-mannosyl-diacetylchitobiosyl-L-asparagine (protein) [Golgi apparatus]. MAR07296, no gene assigned. Closed in the default model.
- (alpha-D-Glucosyl)-(alpha-D-mannosyl)8-beta-D-mannosyl-diacetylchitobiosyl-L-asparagine (protein) [endoplasmic reticulum] → (alpha-D-Glucosyl)-(alpha-D-mannosyl)8-beta-D-mannosyl-diacetylchitobiosyl-L-asparagine (protein) [Golgi apparatus]. MAR07297, no gene assigned. Closed in the default model.
- glucosyl-(alpha-D-mannosyl)7-beta-D-mannosyl-diacetylchitobiosyl-L-asparagine, isoform B (protein) [endoplasmic reticulum] → glucosyl-(alpha-D-mannosyl)7-beta-D-mannosyl-diacetylchitobiosyl-L-asparagine, isoform B (protein) [Golgi apparatus]. MAR07298, no gene assigned. Closed in the default model.
- glucosyl-(alpha-D-mannosyl)7-beta-D-mannosyl-diacetylchitobiosyl-L-asparagine, isoform C (protein) [endoplasmic reticulum] → glucosyl-(alpha-D-mannosyl)7-beta-D-mannosyl-diacetylchitobiosyl-L-asparagine, isoform C (protein) [Golgi apparatus]. MAR07299, no gene assigned. Closed in the default model.
- (alpha-D-mannosyl)7-beta-D-mannosyl-diacetylchitobiosyl-L-asparagine, isoform B (protein) [endoplasmic reticulum] → (alpha-D-mannosyl)7-beta-D-mannosyl-diacetylchitobiosyl-L-asparagine, isoform B (protein) [Golgi apparatus]. MAR07300, no gene assigned. Closed in the default model.
- (4Z,7Z,10Z,13Z,16Z,19Z)-docosahexaenoyl-CoA [cytosol] ⇌ (4Z,7Z,10Z,13Z,16Z,19Z)-docosahexaenoyl-CoA [peroxisome]. MAR02514, no gene assigned.
- (4Z,7Z,10Z,13Z,16Z)-docosapentaenoyl-CoA [cytosol] ⇌ (4Z,7Z,10Z,13Z,16Z)-docosapentaenoyl-CoA [peroxisome]. MAR02412, no gene assigned.
- acetyl-CoA [cytosol] ⇌ acetyl-CoA [peroxisome]. MAR03106, no gene assigned.
- phytanoyl-CoA [cytosol] ⇌ phytanoyl-CoA [peroxisome]. MAR03481, encoded by SCP2.
- 4(R),8-dimethyl-nonanoyl-CoA [cytosol] ⇌ 4(R),8-dimethyl-nonanoyl-CoA [peroxisome]. MAR03517, no gene assigned.
- 3alpha,7alpha,12alpha-trihydroxy-5beta-cholestanate [cytosol] → 3alpha,7alpha,12alpha-trihydroxy-5beta-cholestanate [endoplasmic reticulum]. MAR01619 (EC 6.2.1.7), encoded by SLC27A5 or SLC27A2. PMID 12543708. Closed in the default model.
- 3alpha,7alpha,12alpha-trihydroxy-5beta-cholestanate [cytosol] → 3alpha,7alpha,12alpha-trihydroxy-5beta-cholestanate [mitochondria]. MAR01620 (EC 6.2.1.7), encoded by SLC27A5 or SLC27A2. PMID 12543708. Closed in the default model.
- 3alpha,7alpha,12alpha-trihydroxy-5beta-cholestanate [mitochondria] → 3alpha,7alpha,12alpha-trihydroxy-5beta-cholestanate [peroxisome]. Lipid, Flip-Flop Intracellular Transport (EC 2.3.1.21), no gene assigned. PMID 12840657. Closed in the default model.
- 3alpha,7alpha,12alpha-trihydroxy-5beta-cholestanate [cytosol] + ATP [cytosol] + H2O [cytosol] → 3alpha,7alpha,12alpha-trihydroxy-5beta-cholestanate [peroxisome] + ADP [cytosol] + H+ [cytosol] + Pi [cytosol]. MAR01622, encoded by ABCD3. PMID 17173541. Closed in the default model.
- 3alpha,7alpha,12alpha-trihydroxy-5beta-cholestanate [cytosol] → 3alpha,7alpha,12alpha-trihydroxy-5beta-cholestanate [peroxisome]. MAR01623, no gene assigned. Closed in the default model.
- 25(R)THCA-CoA [cytosol] ⇌ 25(R)THCA-CoA [peroxisome]. MAR01629 (EC 1.14.13.95), encoded by CYP8B1. PMID 12543708.
- 25(R)THCA-CoA [cytosol] → 25(R)THCA-CoA [mitochondria]. MAR01630 (EC 1.14.13.95), encoded by CYP8B1. PMID 12543708. Closed in the default model.
- 25(R)THCA-CoA [cytosol] → 25(R)THCA-CoA [endoplasmic reticulum]. MAR01631 (EC 1.14.13.95), encoded by CYP8B1. PMID 12543708. Closed in the default model.
- 25(R)THCA-CoA [endoplasmic reticulum] + ATP [endoplasmic reticulum] + H2O [endoplasmic reticulum] → 25(R)THCA-CoA [peroxisome] + ADP [endoplasmic reticulum] + H+ [endoplasmic reticulum] + Pi [endoplasmic reticulum]. Postulated Transport Reaction, no gene assigned. PMID 12543708, 17034878. Closed in the default model.
- cholate [peroxisome] → cholate [cytosol]. MAR01665 (EC 6.2.1.7), encoded by SLC27A5 or SLC27A2. PMID 12543708. Closed in the default model.
- cholate [cytosol] → cholate [endoplasmic reticulum]. MAR01850, no gene assigned. PMID 15975683. Closed in the default model.
- ATP [cytosol] + cholate [cytosol] + H2O [cytosol] → ADP [cytosol] + cholate [extracellular] + H+ [cytosol] + Pi [cytosol]. MAR08658, encoded by ABCB11 or ABCC3. Closed in the default model.
- cholate [extracellular] + HCO3- [cytosol] → cholate [cytosol] + HCO3- [extracellular]. MAR08659, encoded by SLCO1A2 or SLCO1B3 or SLCO1B1. Closed in the default model.
- GSH [cytosol] + HCO3- [cytosol] + lithocholate [extracellular] ⇌ GSH [extracellular] + HCO3- [extracellular] + lithocholate [cytosol]. MAR06060, encoded by SLCO1A2 and SLCO1B3. PMID 11076394, 11076396, 14579113.
- GSH [cytosol] + HCO3- [cytosol] + tauroursodeoxycholate [extracellular] ⇌ GSH [extracellular] + HCO3- [extracellular] + tauroursodeoxycholate [cytosol]. MAR06064, encoded by SLCO1A2 and SLCO1B3. PMID 11076394, 11076396, 14579113.
- glycoursodeoxycholate [extracellular] + GSH [cytosol] + HCO3- [cytosol] ⇌ glycoursodeoxycholate [cytosol] + GSH [extracellular] + HCO3- [extracellular]. MAR06065, encoded by SLCO1A2 and SLCO1B3. PMID 11076394, 11076396, 14579113.
- GSH [cytosol] + HCO3- [cytosol] + thyroxine [extracellular] ⇌ GSH [extracellular] + HCO3- [extracellular] + thyroxine [cytosol]. MAR06097, encoded by SLCO1A2 and SLCO1B3. PMID 11076394, 11076396, 14579113.
- GSH [cytosol] + HCO3- [cytosol] + reverse triiodthyronine [extracellular] ⇌ GSH [extracellular] + HCO3- [extracellular] + reverse triiodthyronine [cytosol]. MAR06100, encoded by SLCO1A2 and SLCO1B3. PMID 11076394, 11076396, 14579113.
- GSH [cytosol] + HCO3- [cytosol] + prostaglandin E2 [extracellular] ⇌ GSH [extracellular] + HCO3- [extracellular] + prostaglandin E2 [cytosol]. MAR06102, encoded by SLCO1A2 and SLCO1B3. PMID 11076394, 11076396, 14579113.
- GSH [cytosol] + HCO3- [cytosol] + thromboxane B2 [extracellular] ⇌ GSH [extracellular] + HCO3- [extracellular] + thromboxane B2 [cytosol]. MAR06105, encoded by SLCO1B1. PMID 11076394, 11076396, 14579113.
- GSH [cytosol] + HCO3- [cytosol] + leukotriene E4 [extracellular] ⇌ GSH [extracellular] + HCO3- [extracellular] + leukotriene E4 [cytosol]. MAR06106, encoded by SLCO1B1. PMID 11076394, 11076396, 14579113.
- GSH [cytosol] + HCO3- [cytosol] + serotonin [extracellular] ⇌ GSH [extracellular] + HCO3- [extracellular] + serotonin [cytosol]. MAR06215, encoded by SLCO1A2 and SLCO1B3. PMID 14579113.
- arachidonate [extracellular] + GSH [cytosol] + HCO3- [cytosol] ⇌ arachidonate [cytosol] + GSH [extracellular] + HCO3- [extracellular]. MAR06218, encoded by SLCO2A1. PMID 11076394, 11076396, 14579113.
- arachidonate [cytosol] + ATP [cytosol] + H2O [cytosol] → ADP [cytosol] + arachidonate [extracellular] + H+ [cytosol] + Pi [cytosol]. MAR00411, encoded by ABCA1. PMID 16858612. Closed in the default model.
- 0.0001 (10Z)-heptadecenoic acid + 0.0023 (11Z,14Z)-eicosadienoic acid + 0.0003 (11Z,14Z,17Z)-eicosatrienoic acid + 0.0002 (13Z)-eicosenoic acid + 0.003 (13Z)-octadecenoic acid + 0.0001 (13Z,16Z)-docosadienoic acid + 0.0001 (4Z,7Z,10Z,13Z,16Z)-DPA + 0.0001 (6Z,9Z)-octadecadienoic acid + 0.0001 (6Z,9Z,12Z,15Z,18Z)-TPA + 0.0001 (6Z,9Z,12Z,15Z,18Z,21Z)-THA + 0.0001 (7Z)-octadecenoic acid + 0.0004 (7Z)-tetradecenoic acid + 0.0023 (9E)-tetradecenoic acid + 0.0001 (9Z,12Z,15Z,18Z)-TTA + 0.0001 (9Z,12Z,15Z,18Z,21Z)-TPA + 0.0001 10,13,16,19-docosatetraenoic acid + 0.0001 10,13,16-docosatriynoic acid + 0.0001 12,15,18,21-tetracosatetraenoic acid + 0.0001 13,16,19-docosatrienoic acid + 0.0045 7-palmitoleic acid + 0.0002 8,11-eicosadienoic acid + 0.001 9-eicosenoic acid + 0.0037 9-heptadecylenic acid + 0.0008 adrenic acid + 0.0051 arachidonate + 0.0002 behenic acid + 0.0001 cerotic acid + 0.0001 cis-cetoleic acid + 0.0002 cis-erucic acid + 0.0046 cis-gondoic acid + 0.0204 cis-vaccenic acid + 0.0012 DHA + 0.0021 dihomo-gamma-linolenate + 0.0009 DPA + 0.0009 eicosanoate + 0.0001 elaidate + 0.0009 EPA + 0.0005 gamma-linolenate + 0.0001 henicosanoic acid + 0.0061 lauric acid + 0.0001 lignocerate + 0.1573 linoleate + 0.0073 linolenate + 0.0001 margaric acid + 0.0001 mead acid + 0.035 myristic acid + 0.0001 nervonic acid + 0.0001 nonadecylic acid + 0.383 oleate + 0.0004 omega-3-arachidonic acid + 0.2478 palmitate + 0.0395 palmitolate + 0.0039 pentadecylic acid + 0.0001 physeteric acid + 0.0613 stearate + 0.0001 stearidonic acid + 0.0001 tricosanoic acid + 0.0001 tridecylic acid + 0.0001 ximenic acid → NEFA blood pool out in the extracellular. MAR00016, no gene assigned. Closed in the default model.
- arachidonate [extracellular] → arachidonate [cytosol]. MAR00408, encoded by SLC27A6 or FABP3 or SLC27A1 or CD36 or SLC27A3 or FABP2 or FABP1 or FABP7 or FABP5 or SLC27A4 or FABP6 or FABP4 or FABP12 or FABP9. PMID 12883891, 12856180, 11023036, 1554704, 18021224, 4553030, 793184, 8725559, 8781017, 12739169. Closed in the default model.
- arachidonate [cytosol] → arachidonate [nucleus]. MAR00984, no gene assigned. Closed in the default model.
- arachidonate [cytosol] ⇌ arachidonate [endoplasmic reticulum]. Intracellular Transport, no gene assigned.
- arachidonate [cytosol] + ATP [cytosol] + H2O [cytosol] → ADP [cytosol] + arachidonate [peroxisome] + H+ [cytosol] + Pi [cytosol]. ATP-Binding Cassette (ABC) Tcdb:3.A.1.203.3, encoded by ABCD1. PMID 18619829.
- arachidonate [cytosol] + L-carnitine [endoplasmic reticulum] → arachidonate [endoplasmic reticulum] + L-carnitine [cytosol]. Utilized Transport, no gene assigned. PMID 17466261. Closed in the default model.
- L-carnitine [cytosol] → L-carnitine [extracellular]. MAR08676, encoded by SLC22A4 or SLC22A5. Closed in the default model.
- L-carnitine [extracellular] + Na+ [extracellular] → L-carnitine [cytosol] + Na+ [cytosol]. MAR08677, encoded by SLC22A16 or SLC22A15 or SLC22A5.
- butyryl-CoA [mitochondria] + L-carnitine [cytosol] ⇌ butyryl-CoA [cytosol] + L-carnitine [mitochondria]. MAR00158, encoded by ELOVL5 or AGPAT4 or PNPLA3 or TAFAZZIN or LPCAT3 or LPGAT1 or MBOAT7 or ESCO1 or MBOAT2 or EGFR or OXSM or AGPAT3 or SLC33A1 or ELOVL6 or ESCO2 or LPCAT4 or HYAL3 or ELOVL2. PMID 14598172, 6361812, 8132483.
- butyryl-CoA [cytosol] → butyryl-CoA [mitochondria]. MAR00157, no gene assigned. Closed in the default model.
- L-carnitine [mitochondria] + palmitolate [cytosol] → L-carnitine [cytosol] + palmitolate [mitochondria]. Transport of Hexadecenoate (N-C16:1) via Carnitine Antiport, Mitochondrial (EC 2.7.1.91), no gene assigned. PMID 22041191. Closed in the default model.
- L-carnitine [cytosol] → L-carnitine [mitochondria]. MAR02590, encoded by SLC25A20 or SLC22A5. PMID 10460205, 1296165, 16288981, 17466261, 2199597, 6219439, 6361812, 8353366. Closed in the default model.
- L-carnitine [cytosol] → L-carnitine [peroxisome]. MAR03026, encoded by SLC22A5. PMID 10460205, 1296165, 16288981, 17466261, 2199597, 6219439, 6361812, 8353366. Closed in the default model.
- butyryl-CoA + L-carnitine → CoA + O-butanoylcarnitine in the peroxisome. Esterification of Butyrylcoa to Butyrylcarnitine for Transport, encoded by CROT. PMID 11356164, 15492013. Closed in the default model.
- O-butanoylcarnitine [peroxisome] → O-butanoylcarnitine [cytosol]. Transport of Bytyrylcarnitine from Peroxisomes, encoded by SLC25A20. PMID 11257506. Closed in the default model.
- O-butanoylcarnitine [cytosol] → O-butanoylcarnitine [mitochondria]. Transport of Bytyrylcarnitine into Mitochondrial Matrix, encoded by SLC25A20. PMID 11257506. Closed in the default model.
- O-butanoylcarnitine [extracellular] ⇌ O-butanoylcarnitine [cytosol]. Transport of Butyryl Carnitine, no gene assigned.
- hexanoyl-CoA + L-carnitine → CoA + Hexanoyl Carnitine in the peroxisome. Esterification of Of Hexanoylcoa for Transport into Cytosol, encoded by CROT. PMID 15492013. Closed in the default model.
- Hexanoyl Carnitine [peroxisome] → Hexanoyl Carnitine [cytosol]. Transport of Hexanoylcarnitine into Cytosol, encoded by SLC25A20. PMID 11257506. Closed in the default model.
- Hexanoyl Carnitine [extracellular] ⇌ Hexanoyl Carnitine [cytosol]. Transport of Hexanoyl Carnitine, no gene assigned.
- L-carnitine [cytosol] ⇌ L-carnitine [endoplasmic reticulum]. MAR02777, encoded by SLC22A5. PMID 10460205, 1296165, 16288981, 17466261, 2199597, 6219439, 6361812, 8353366.
- L-carnitine [endoplasmic reticulum] + palmitate [cytosol] → L-carnitine [cytosol] + palmitate [endoplasmic reticulum]. Utilized Transport, no gene assigned. PMID 17466261. Closed in the default model.
- H+ [extracellular] + L-carnitine [cytosol] → H+ [cytosol] + L-carnitine [extracellular]. L-Carnitine Outward Transport (H+ Antiport), encoded by SLC22A4. PMID 12883891. Closed in the default model.
- chloride [extracellular] + L-carnitine [extracellular] + 2 Na+ [extracellular] → chloride [cytosol] + L-carnitine [cytosol] + 2 Na+ [cytosol]. Carnitine Transport by Atb0, encoded by SLC6A14. Closed in the default model.
- chloride [cytosol] + K+ [cytosol] → chloride [extracellular] + K+ [extracellular]. MAR05990, encoded by SLC12A7 or SLC12A4 or SLC12A5 or SLC12A6. PMID 12739168, 8663127. Closed in the default model.
- 2 chloride [extracellular] + K+ [extracellular] + Na+ [extracellular] → 2 chloride [cytosol] + K+ [cytosol] + Na+ [cytosol]. MAR04956, encoded by SLC12A2 or SLC12A1. PMID 12739168, 8640224. Closed in the default model.
- chloride [cytosol] + H+ [cytosol] + HCO3- [extracellular] + Na+ [extracellular] ⇌ chloride [extracellular] + H+ [extracellular] + HCO3- [cytosol] + Na+ [cytosol]. Bicarbonate Transport (HCl/ (Hcl/NaHCO3 Exchange), encoded by SLC4A8 or SLC4A10. PMID 14722772.
- chloride [extracellular] + 2 Na+ [extracellular] + taurine [extracellular] → chloride [cytosol] + 2 Na+ [cytosol] + taurine [cytosol]. MAR05454, encoded by SLC6A6. PMID 12719981. Closed in the default model.
- betaine [extracellular] + chloride [extracellular] + Na+ [extracellular] ⇌ betaine [cytosol] + chloride [cytosol] + Na+ [cytosol]. Betaine Transport by Bgt, encoded by SLC6A12.
- betaine [cytosol] → betaine [mitochondria]. MAR08890, no gene assigned. Closed in the default model.
- chloride [cytosol] + 3 Na+ [cytosol] + 2-methylbutyrylglycine [cytosol] → chloride [extracellular] + 3 Na+ [extracellular] + 2-methylbutyrylglycine [extracellular]. 2-Methylbutyrylglycine Transport, Extracellular, encoded by SLC6A5. PMID 16899062, 2345678, 15817498, 12719981. Closed in the default model.
- chloride [extracellular] + glycine [extracellular] + 2 Na+ [extracellular] → chloride [cytosol] + glycine [cytosol] + 2 Na+ [cytosol]. MAR05455, encoded by SLC6A9 or SLC6A14. PMID 12719981. Closed in the default model.
- chloride [cytosol] + 3 Na+ [cytosol] + 3-methylcrotonoylglycine [cytosol] → chloride [extracellular] + 3 Na+ [extracellular] + 3-methylcrotonoylglycine [extracellular]. 3-Methyl-Crotonyl-Glycine Transport, Extracellular, encoded by SLC6A5. PMID 20649585, 12719981. Closed in the default model.
- chloride [extracellular] + glycine [extracellular] + 3 Na+ [extracellular] → chloride [cytosol] + glycine [cytosol] + 3 Na+ [cytosol]. MAR05457, encoded by SLC6A5. Closed in the default model.
- chloride [cytosol] + 3 Na+ [cytosol] + isovalerylglycine [cytosol] ⇌ chloride [extracellular] + 3 Na+ [extracellular] + isovalerylglycine [extracellular]. Isovalerylglycine Transport, Extracellular, encoded by SLC6A5. PMID 20649585, 12719981.
- chloride [extracellular] → chloride [cytosol]. MAR06058, encoded by SLC26A7 or SLC26A9. PMID 12811560. Closed in the default model.
- chloride [cytosol] → chloride [mitochondria]. CLCFTRtm, no gene assigned. Closed in the default model.
- hydroxide [cytosol] + chloride [mitochondria] → chloride [cytosol] + hydroxide [mitochondria]. Chloride Hydroxide Mitochondrial Transport, no gene assigned. Closed in the default model.
- 2 hydroxide [mitochondria] + thiamin-PP [cytosol] → 2 hydroxide [cytosol] + thiamin-PP [mitochondria]. MAR08747, no gene assigned. Closed in the default model.
- 2 chloride [extracellular] + hydroxide [cytosol] → 2 chloride [cytosol] + hydroxide [extracellular]. MAR06533, encoded by SLC26A6. Closed in the default model.
- 5-formyl-THF [cytosol] + hydroxide [extracellular] → 5-formyl-THF [extracellular] + hydroxide [cytosol]. MAR07682, encoded by SLC19A1. PMID 9602167. Closed in the default model.
- 5-formyl-THF [extracellular] + H2O [cytosol] ⇌ 5-formyl-THF [cytosol] + H2O [extracellular]. 5-Formyltetrahydrofolate Transport via Anion Exchange, encoded by SLC19A1. PMID 11375437, 14770311.
- 5-methyl-THF [cytosol] + hydroxide [extracellular] ⇌ 5-methyl-THF [extracellular] + hydroxide [cytosol]. MAR07683, encoded by SLC19A1. PMID 9602167.
- 5-methyl-THF [cytosol] ⇌ 5-methyl-THF [extracellular]. MAR03916, encoded by FOLR1 or FOLR3.
- 5-methyl-THF [extracellular] + H2O [cytosol] → 5-methyl-THF [cytosol] + H2O [extracellular]. 5-Methyltetrahydrofolate Transport via Anion Exchange, encoded by SLC19A1. PMID 11375437, 14770311. Closed in the default model.
- hydroxide [cytosol] + thiamin-P [extracellular] → hydroxide [extracellular] + thiamin-P [cytosol]. MAR07686, encoded by SLC19A1. PMID 9602167. Closed in the default model.
- folate [cytosol] + hydroxide [extracellular] → folate [extracellular] + hydroxide [cytosol]. MAR07684, encoded by SLC19A1. PMID 9602167. Closed in the default model.
- folate [extracellular] → folate [cytosol]. MAR05007, encoded by FOLR1 or FOLR3 or FOLR2. PMID 14739191, 14977409, 14998787, 16109384, 16171773, 16750224. Closed in the default model.
- folate [cytosol] → folate [mitochondria]. MAR05006, no gene assigned. PMID 14739191, 14977409, 14998787, 16109384, 16171773, 16750224. Closed in the default model.
- folate [extracellular] + H2O [cytosol] ⇌ folate [cytosol] + H2O [extracellular]. Folate Transport via Anion Antiport (EC 3.1.3.11), encoded by SLC19A1. PMID 11375437, 14770311.
- ATP [cytosol] + folate [cytosol] + H2O [cytosol] → ADP [cytosol] + folate [extracellular] + H+ [cytosol] + Pi [cytosol]. Folate Transport by ABCa11, encoded by ABCB4 or ABCC2 or ABCC1 or ABCC5 or ABCG2 or ABCC11 or ABCC4. Closed in the default model.
- folate [extracellular] + H+ [extracellular] → folate [cytosol] + H+ [cytosol]. Transport of Folate, encoded by SLC46A1. PMID 19762432. Closed in the default model.
- AKG [cytosol] + folate [extracellular] + Na+ [extracellular] → AKG [extracellular] + folate [cytosol] + Na+ [cytosol]. Folate Transport by Oat1, encoded by SLC22A6. Closed in the default model.
- AKG [extracellular] + Na+ [extracellular] → AKG [cytosol] + Na+ [cytosol]. MAR04933, encoded by SLC25A19. PMID 11287335, 11327718.
- AKG [cytosol] + pyruvate [extracellular] → AKG [extracellular] + pyruvate [cytosol]. MAR06014, encoded by SLC16A8 or SLC16A6 or SLC16A7 or SLC16A3 or SLC16A1 or SLC16A4 or SLC16A5. PMID 12739169. Closed in the default model.
- AKG [extracellular] + 3 Na+ [extracellular] → AKG [cytosol] + 3 Na+ [cytosol]. MAR05992, encoded by SLC13A3. PMID 12739168, 12915942. Closed in the default model.
- acetate [extracellular] + AKG [cytosol] → acetate [cytosol] + AKG [extracellular]. MAR06022, encoded by SLC16A8 or SLC16A6 or SLC16A7 or SLC16A3 or SLC16A1 or SLC16A4 or SLC16A5. PMID 12739169. Closed in the default model.
- acetate [cytosol] + acetoacetate [extracellular] → acetate [extracellular] + acetoacetate [cytosol]. MAR06001, encoded by SLC16A8 or SLC16A6 or SLC16A7 or SLC16A3 or SLC16A1 or SLC16A4 or SLC16A5. PMID 12739169. Closed in the default model.
- acetate [extracellular] + Na+ [extracellular] → acetate [cytosol] + Na+ [cytosol]. MAR04934, no gene assigned. PMID 12107270, 12739169, 12829793, 17245649, 18375207, 8476015, 8557697, 9786900. Closed in the default model.
- acetate [cytosol] + pyruvate [extracellular] → acetate [extracellular] + pyruvate [cytosol]. MAR06015, encoded by SLC16A8 or SLC16A6 or SLC16A7 or SLC16A3 or SLC16A1 or SLC16A4 or SLC16A5. PMID 12739169. Closed in the default model.
- acetate [extracellular] + H+ [extracellular] → acetate [cytosol] + H+ [cytosol]. MAR04935, encoded by SLC16A8 or SLC16A6 or SLC16A7 or SLC16A3 or SLC16A1 or SLC16A4 or SLC16A5. PMID 12107270, 12739169, 12829793, 17173541, 17245649, 18305372, 18375207, 8476015, 8557697, 9651205, 9786900. Closed in the default model.
- acetate [cytosol] + formate [extracellular] → acetate [extracellular] + formate [cytosol]. MAR06031, encoded by SLC16A8 or SLC16A6 or SLC16A7 or SLC16A3 or SLC16A1 or SLC16A4 or SLC16A5. PMID 12739169. Closed in the default model.
- 2-hydroxybutyrate [cytosol] + acetate [extracellular] → 2-hydroxybutyrate [extracellular] + acetate [cytosol]. MAR06008, encoded by SLC16A8 or SLC16A6 or SLC16A7 or SLC16A3 or SLC16A1 or SLC16A4 or SLC16A5. PMID 12739169. Closed in the default model.
- 2-hydroxybutyrate [cytosol] + pyruvate [extracellular] ⇌ 2-hydroxybutyrate [extracellular] + pyruvate [cytosol]. MAR06007, encoded by SLC16A8 or SLC16A6 or SLC16A7 or SLC16A3 or SLC16A1 or SLC16A4 or SLC16A5. PMID 12739169.
- (R)-3-hydroxybutanoate [cytosol] + 2-hydroxybutyrate [extracellular] → (R)-3-hydroxybutanoate [extracellular] + 2-hydroxybutyrate [cytosol]. MAR06054, encoded by SLC16A8 or SLC16A6 or SLC16A7 or SLC16A3 or SLC16A1 or SLC16A4 or SLC16A5. PMID 12739169. Closed in the default model.
- (R)-3-hydroxybutanoate [extracellular] + H+ [extracellular] → (R)-3-hydroxybutanoate [cytosol] + H+ [cytosol]. MAR05018, encoded by SLC16A8 or SLC16A6 or SLC16A7 or SLC16A3 or SLC16A1 or SLC16A4 or SLC16A5. PMID 12739169, 18305372. Closed in the default model.
- (R)-3-hydroxybutanoate [cytosol] + pyruvate [extracellular] → (R)-3-hydroxybutanoate [extracellular] + pyruvate [cytosol]. MAR06021, encoded by SLC16A8 or SLC16A6 or SLC16A7 or SLC16A3 or SLC16A1 or SLC16A4 or SLC16A5. PMID 12739169. Closed in the default model.
- (R)-3-hydroxybutanoate [cytosol] + L-lactate [extracellular] ⇌ (R)-3-hydroxybutanoate [extracellular] + L-lactate [cytosol]. MAR06050, encoded by SLC16A8 or SLC16A6 or SLC16A7 or SLC16A3 or SLC16A1 or SLC16A4 or SLC16A5. PMID 12739169.
- acetoacetate [extracellular] + L-lactate [cytosol] ⇌ acetoacetate [cytosol] + L-lactate [extracellular]. MAR06004, encoded by SLC16A8 or SLC16A6 or SLC16A7 or SLC16A3 or SLC16A1 or SLC16A4 or SLC16A5. PMID 12739169.
- acetoacetate [cytosol] + pyruvate [extracellular] → acetoacetate [extracellular] + pyruvate [cytosol]. MAR06000, encoded by SLC16A8 or SLC16A6 or SLC16A7 or SLC16A3 or SLC16A1 or SLC16A4 or SLC16A5. PMID 12739169. Closed in the default model.
- acetoacetate [extracellular] + H+ [extracellular] → acetoacetate [cytosol] + H+ [cytosol]. MAR04976, encoded by SLC16A8 or SLC16A6 or SLC16A7 or SLC16A3 or SLC16A1 or SLC16A4 or SLC16A5. PMID 12107270, 12739169, 12829793, 17173541, 17245649, 18305372, 18375207, 8476015, 8557697, 9786900. Closed in the default model.
- acetoacetate [cytosol] + formate [extracellular] → acetoacetate [extracellular] + formate [cytosol]. MAR06002, encoded by SLC16A8 or SLC16A6 or SLC16A7 or SLC16A3 or SLC16A1 or SLC16A4 or SLC16A5. PMID 12739169. Closed in the default model.
- 2-hydroxybutyrate [cytosol] + acetoacetate [extracellular] → 2-hydroxybutyrate [extracellular] + acetoacetate [cytosol]. MAR06006, encoded by SLC16A8 or SLC16A6 or SLC16A7 or SLC16A3 or SLC16A1 or SLC16A4 or SLC16A5. PMID 12739169. Closed in the default model.
- 2-hydroxybutyrate [extracellular] + H+ [extracellular] → 2-hydroxybutyrate [cytosol] + H+ [cytosol]. MAR08075, encoded by SLC16A7 or SLC16A3 or SLC16A1. Closed in the default model.
- 2-hydroxybutyrate [cytosol] + formate [extracellular] → 2-hydroxybutyrate [extracellular] + formate [cytosol]. MAR06009, encoded by SLC16A8 or SLC16A6 or SLC16A7 or SLC16A3 or SLC16A1 or SLC16A4 or SLC16A5. PMID 12739169. Closed in the default model.
- formate [cytosol] + pyruvate [extracellular] → formate [extracellular] + pyruvate [cytosol]. MAR06016, encoded by SLC16A8 or SLC16A6 or SLC16A7 or SLC16A3 or SLC16A1 or SLC16A4 or SLC16A5. PMID 12739169. Closed in the default model.
- AKG [cytosol] + formate [extracellular] → AKG [extracellular] + formate [cytosol]. MAR06023, encoded by SLC16A8 or SLC16A6 or SLC16A7 or SLC16A3 or SLC16A1 or SLC16A4 or SLC16A5. PMID 12739169. Closed in the default model.
- (R)-3-hydroxybutanoate [cytosol] + AKG [extracellular] → (R)-3-hydroxybutanoate [extracellular] + AKG [cytosol]. MAR06029, encoded by SLC16A8 or SLC16A6 or SLC16A7 or SLC16A3 or SLC16A1 or SLC16A4 or SLC16A5. PMID 12739169. Closed in the default model.
- AKG [cytosol] + propanoate [extracellular] → AKG [extracellular] + propanoate [cytosol]. MAR06024, encoded by SLC16A8 or SLC16A6 or SLC16A7 or SLC16A3 or SLC16A1 or SLC16A4 or SLC16A5. PMID 12739169. Closed in the default model.
- 2-hydroxybutyrate [cytosol] + AKG [extracellular] → 2-hydroxybutyrate [extracellular] + AKG [cytosol]. MAR06030, encoded by SLC16A8 or SLC16A6 or SLC16A7 or SLC16A3 or SLC16A1 or SLC16A4 or SLC16A5. PMID 12739169. Closed in the default model.
- acetoacetate [extracellular] + AKG [cytosol] → acetoacetate [cytosol] + AKG [extracellular]. MAR06025, encoded by SLC16A8 or SLC16A6 or SLC16A7 or SLC16A3 or SLC16A1 or SLC16A4 or SLC16A5. PMID 12739169. Closed in the default model.
- acetoacetate [cytosol] + propanoate [extracellular] → acetoacetate [extracellular] + propanoate [cytosol]. MAR06003, encoded by SLC16A8 or SLC16A6 or SLC16A7 or SLC16A3 or SLC16A1 or SLC16A4 or SLC16A5. PMID 12739169. Closed in the default model.
- (R)-3-hydroxybutanoate [cytosol] + acetoacetate [extracellular] → (R)-3-hydroxybutanoate [extracellular] + acetoacetate [cytosol]. MAR06047, encoded by SLC16A8 or SLC16A6 or SLC16A7 or SLC16A3 or SLC16A1 or SLC16A4 or SLC16A5. PMID 12739169. Closed in the default model.
- acetoacetate [cytosol] + retinoate [extracellular] → acetoacetate [extracellular] + retinoate [cytosol]. MAR06005, encoded by SLC16A8 or SLC16A6 or SLC16A7 or SLC16A3 or SLC16A1 or SLC16A4 or SLC16A5. PMID 12739169. Closed in the default model.
- pyruvate [cytosol] + retinoate [extracellular] ⇌ pyruvate [extracellular] + retinoate [cytosol]. MAR06020, encoded by SLC16A8 or SLC16A6 or SLC16A7 or SLC16A3 or SLC16A1 or SLC16A4 or SLC16A5. PMID 12739169.
- H+ [extracellular] + pyruvate [extracellular] → H+ [cytosol] + pyruvate [cytosol]. MAR04928, encoded by SLC16A8 or SLC16A6 or SLC16A7 or SLC16A3 or SLC16A1 or SLC16A4 or SLC16A5. PMID 12739169, 18305372. Closed in the default model.
- H+ [cytosol] + pyruvate [cytosol] → H+ [mitochondria] + pyruvate [mitochondria]. MAR04926, encoded by MPC1 or MPC2 or MPC1L. PMID 12739169, 18305372.
- acetoacetate [cytosol] + pyruvate [mitochondria] → acetoacetate [mitochondria] + pyruvate [cytosol]. MAR05426, no gene assigned. Closed in the default model.
- H+ [cytosol] + pyruvate [cytosol] ⇌ H+ [peroxisome] + pyruvate [peroxisome]. MAR04930, encoded by SLC16A8 or SLC16A6 or SLC16A7 or SLC16A3 or SLC16A1 or SLC16A4 or SLC16A5. PMID 12739169, 18305372.
- propanoate [cytosol] + pyruvate [extracellular] → propanoate [extracellular] + pyruvate [cytosol]. MAR06017, encoded by SLC16A8 or SLC16A6 or SLC16A7 or SLC16A3 or SLC16A1 or SLC16A4 or SLC16A5. PMID 12739169. Closed in the default model.
- 2-hydroxybutyrate [cytosol] + propanoate [extracellular] → 2-hydroxybutyrate [extracellular] + propanoate [cytosol]. MAR06010, encoded by SLC16A8 or SLC16A6 or SLC16A7 or SLC16A3 or SLC16A1 or SLC16A4 or SLC16A5. PMID 12739169. Closed in the default model.
- L-lactate [cytosol] + propanoate [extracellular] ⇌ L-lactate [extracellular] + propanoate [cytosol]. MAR06042, encoded by SLC16A8 or SLC16A6 or SLC16A7 or SLC16A3 or SLC16A1 or SLC16A4 or SLC16A5. PMID 12739169.
- H+ [extracellular] + L-lactate [extracellular] → H+ [cytosol] + L-lactate [cytosol]. MAR05998, encoded by SLC16A8 or SLC16A6 or SLC16A7 or SLC16A3 or SLC16A1 or SLC16A4 or SLC16A5. PMID 12739169, 18305372. Closed in the default model.
- L-lactate [cytosol] + pyruvate [extracellular] → L-lactate [extracellular] + pyruvate [cytosol]. MAR06018, encoded by SLC16A8 or SLC16A6 or SLC16A7 or SLC16A3 or SLC16A1 or SLC16A4 or SLC16A5. PMID 12739169. Closed in the default model.
- 2-hydroxybutyrate [cytosol] + L-lactate [extracellular] → 2-hydroxybutyrate [extracellular] + L-lactate [cytosol]. MAR06011, encoded by SLC16A8 or SLC16A6 or SLC16A7 or SLC16A3 or SLC16A1 or SLC16A4 or SLC16A5. PMID 12739169. Closed in the default model.
- acetate [extracellular] + L-lactate [cytosol] → acetate [cytosol] + L-lactate [extracellular]. MAR06033, encoded by SLC16A8 or SLC16A6 or SLC16A7 or SLC16A3 or SLC16A1 or SLC16A4 or SLC16A5. PMID 12739169. Closed in the default model.
- acetate [cytosol] + propanoate [extracellular] → acetate [extracellular] + propanoate [cytosol]. MAR06032, encoded by SLC16A8 or SLC16A6 or SLC16A7 or SLC16A3 or SLC16A1 or SLC16A4 or SLC16A5. PMID 12739169. Closed in the default model.
- acetate [cytosol] + retinoate [extracellular] ⇌ acetate [extracellular] + retinoate [cytosol]. MAR06035, encoded by SLC16A8 or SLC16A6 or SLC16A7 or SLC16A3 or SLC16A1 or SLC16A4 or SLC16A5. PMID 12739169.
- (R)-3-hydroxybutanoate [cytosol] + acetate [extracellular] → (R)-3-hydroxybutanoate [extracellular] + acetate [cytosol]. MAR06036, encoded by SLC16A8 or SLC16A6 or SLC16A7 or SLC16A3 or SLC16A1 or SLC16A4 or SLC16A5. PMID 12739169. Closed in the default model.
- acetate [cytosol] + butyrate [extracellular] → acetate [extracellular] + butyrate [cytosol]. MAR06034, encoded by SLC16A8 or SLC16A6 or SLC16A7 or SLC16A3 or SLC16A1 or SLC16A4 or SLC16A5. PMID 12739169. Closed in the default model.
- butyrate [cytosol] + pyruvate [extracellular] → butyrate [extracellular] + pyruvate [cytosol]. MAR06019, encoded by SLC16A8 or SLC16A6 or SLC16A7 or SLC16A3 or SLC16A1 or SLC16A4 or SLC16A5. PMID 12739169. Closed in the default model.
- butyrate [extracellular] → butyrate [cytosol]. MAR00155, encoded by SLC27A6 or FABP3 or SLC27A1 or CD36 or SLC27A3 or FABP2 or FABP1 or FABP7 or FABP5 or SLC27A4 or FABP6 or FABP4 or FABP12 or FABP9. Closed in the default model.
- butyrate [cytosol] + formate [extracellular] → butyrate [extracellular] + formate [cytosol]. MAR06039, encoded by SLC16A8 or SLC16A6 or SLC16A7 or SLC16A3 or SLC16A1 or SLC16A4 or SLC16A5. PMID 12739169. Closed in the default model.
- 2-hydroxybutyrate [cytosol] + butyrate [extracellular] → 2-hydroxybutyrate [extracellular] + butyrate [cytosol]. MAR06012, encoded by SLC16A8 or SLC16A6 or SLC16A7 or SLC16A3 or SLC16A1 or SLC16A4 or SLC16A5. PMID 12739169. Closed in the default model.
- butyrate [cytosol] + propanoate [extracellular] → butyrate [extracellular] + propanoate [cytosol]. MAR06043, encoded by SLC16A8 or SLC16A6 or SLC16A7 or SLC16A3 or SLC16A1 or SLC16A4 or SLC16A5. PMID 12739169. Closed in the default model.
- AKG [cytosol] + butyrate [extracellular] → AKG [extracellular] + butyrate [cytosol]. MAR06027, encoded by SLC16A8 or SLC16A6 or SLC16A7 or SLC16A3 or SLC16A1 or SLC16A4 or SLC16A5. PMID 12739169. Closed in the default model.
- AKG [cytosol] + 4-hydroxy-2-quinolinecarboxylic acid [extracellular] ⇌ 4-hydroxy-2-quinolinecarboxylic acid [cytosol] + AKG [extracellular]. Transport of Kynurenic Acid, encoded by SLC22A8 or SLC22A6.
- 2-oxoadipate [cytosol] + AKG [extracellular] → AKG [cytosol] + 2-oxoadipate [extracellular]. Transport of 2-Oxoadipate by Alpha-Ketoglutarate Antiport (EC 3.1.1.4), no gene assigned. Closed in the default model.
- AKG [cytosol] + L-lactate [extracellular] → AKG [extracellular] + L-lactate [cytosol]. MAR06026, encoded by SLC16A8 or SLC16A6 or SLC16A7 or SLC16A3 or SLC16A1 or SLC16A4 or SLC16A5. PMID 12739169. Closed in the default model.
- AKG [extracellular] + homovanillate [cytosol] ⇌ AKG [cytosol] + homovanillate [extracellular]. Transport of Homovanillate by Oat3, encoded by SLC22A8. PMID 11967025, 12679720, 21865262.
- AKG [cytosol] + retinoate [extracellular] → AKG [extracellular] + retinoate [cytosol]. MAR06028, encoded by SLC16A8 or SLC16A6 or SLC16A7 or SLC16A3 or SLC16A1 or SLC16A4 or SLC16A5. PMID 12739169. Closed in the default model.
- AKG [extracellular] + 3-Hydroxy-Glutarate [cytosol] ⇌ AKG [cytosol] + 3-Hydroxy-Glutarate [extracellular]. Transport of 3-Hydroxy-Glutarate, Extracellular, Antiport, encoded by SLC22A8.
- AKG [cytosol] + dehydroepiandrosterone sulfate [extracellular] → AKG [extracellular] + dehydroepiandrosterone sulfate [cytosol]. MAR09623, encoded by SLC22A7 or SLC22A11. Closed in the default model.
- AKG [extracellular] + 2-Hydroxy-Glutarate [cytosol] → AKG [cytosol] + 2-Hydroxy-Glutarate [extracellular]. Transport of 2-Hydroxy-Glutarate, Extracellular, Antiport, encoded by SLC22A8. Closed in the default model.
- AKG [cytosol] + estrone 3-sulfate [extracellular] → AKG [extracellular] + estrone 3-sulfate [cytosol]. MAR09624, encoded by SLC22A7 or SLC22A11. Closed in the default model.
- AKG [extracellular] + Glutarate [cytosol] → AKG [cytosol] + Glutarate [extracellular]. Transport of Glutarate, Extracellular, Antiport, encoded by SLC22A8. Closed in the default model.
- AKG [cytosol] + L-2-aminoadipate [mitochondria] → AKG [mitochondria] + L-2-aminoadipate [cytosol]. MAR08022, encoded by SLC25A21. Closed in the default model.
- 2-oxoadipate [cytosol] + AKG [mitochondria] ⇌ 2-oxoadipate [mitochondria] + AKG [cytosol]. MAR04237, encoded by SLC25A21. PMID 14598172.
- AKG [cytosol] + succinate [mitochondria] → AKG [mitochondria] + succinate [cytosol]. MAR04851, encoded by SLC25A10. PMID 14598172, 17173541, 18406340, 10585886, 4424886, 4441366, 5099217, 8329439. Closed in the default model.
- AKG [cytosol] + malate [mitochondria] ⇌ AKG [mitochondria] + malate [cytosol]. MAR04852, encoded by SLC25A11. PMID 14598172, 17173541, 18406340, 10585886, 4424886, 4441366, 5099217, 8329439.
- AKG [mitochondria] + citrate [cytosol] + H+ [cytosol] → AKG [cytosol] + citrate [mitochondria] + H+ [mitochondria]. MAR06286, encoded by SLC25A1. PMID 14598172.
- AKG [cytosol] + Pi [mitochondria] → AKG [mitochondria] + Pi [cytosol]. MAR06330, encoded by SLC25A10. PMID 14598172, 10585886, 4424886, 4441366, 5099217, 8329439. Closed in the default model.
- AKG [mitochondria] + H+ [cytosol] + isocitrate [cytosol] → AKG [cytosol] + H+ [mitochondria] + isocitrate [mitochondria]. MAR06289, encoded by SLC25A1. PMID 14598172.
- AKG [cytosol] + GSH [mitochondria] ⇌ AKG [mitochondria] + GSH [cytosol]. MAR06391, encoded by SLC25A11. PMID 15845418.
- AKG [mitochondria] + cis-aconitate [cytosol] + H+ [cytosol] → AKG [cytosol] + cis-aconitate [mitochondria] + H+ [mitochondria]. MAR06293, encoded by SLC25A1. PMID 14598172.
- AKG [cytosol] + isocitrate [peroxisome] → AKG [peroxisome] + isocitrate [cytosol]. MAR00713, encoded by HIF1A. PMID 16919238, 14598172, 18406340, 8132483, 16919238, 17173541.
- AKG [cytosol] ⇌ AKG [peroxisome]. MAR07797, no gene assigned.
- citrate [cytosol] + isocitrate [mitochondria] ⇌ citrate [mitochondria] + isocitrate [cytosol]. MAR04972, encoded by SLC25A1. PMID 14598172.
- citrate [mitochondria] + H+ [mitochondria] + malate [cytosol] → citrate [cytosol] + H+ [cytosol] + malate [mitochondria]. MAR04964, encoded by SLC25A1. PMID 14598172, 18406340, 8132483, 16919238, 17173541.
- citrate [mitochondria] + PEP [cytosol] ⇌ citrate [cytosol] + PEP [mitochondria]. MAR04971, encoded by SLC25A1. PMID 14598172.
- cis-aconitate [cytosol] + citrate [mitochondria] ⇌ cis-aconitate [mitochondria] + citrate [cytosol]. MAR06276, encoded by SLC25A1. PMID 14598172.
- cis-aconitate [cytosol] + isocitrate [mitochondria] ⇌ cis-aconitate [mitochondria] + isocitrate [cytosol]. MAR06277, encoded by SLC25A1. PMID 14598172.
- cis-aconitate [mitochondria] + PEP [cytosol] ⇌ cis-aconitate [cytosol] + PEP [mitochondria]. MAR06298, encoded by SLC25A1. PMID 14598172.
- cis-aconitate [cytosol] + H+ [cytosol] + succinate [mitochondria] → cis-aconitate [mitochondria] + H+ [mitochondria] + succinate [cytosol]. MAR06294, encoded by SLC25A1. PMID 14598172.
- AKG [cytosol] + cis-aconitate [mitochondria] ⇌ AKG [mitochondria] + cis-aconitate [cytosol]. Mitochondrial Carrier (Mc) Tcdb:2.A.29.7.2, encoded by SLC25A1. PMID 14598172, 16919238, 17173541, 18406340, 8132483.
- AKG [cytosol] + isocitrate [mitochondria] ⇌ AKG [mitochondria] + isocitrate [cytosol]. Mitochondrial Carrier (Mc) Tcdb:2.A.29.7.2, encoded by SLC25A1. PMID 14598172, 16919238, 17173541, 18406340, 8132483.

Subsystem: Transport reactions